# Riboflavin metabolism - Bacillus sp. N1-1
KEGG pathway bacn00740
Organism: Bacillus sp. N1-1 (Prokaryotes > Bacteria > Bacilli > Bacillus)
Derived from the reference map by orthology, which does not show that the pathway is active here.
Only part of this genome's gene assignments is listed here.
Class: Metabolism > Metabolism of cofactors and vitamins

## Reactions
2,5-Diamino-6-(5-phospho-D-ribosylamino)pyrimidin-4(3H)-one => 5-Amino-6-(5'-phosphoribosylamino)uracil. 2,5-Diamino-6-(5-phospho-D-ribosylamino)pyrimidin-4(3H)-one + H2O <=> 5-Amino-6-(5'-phosphoribosylamino)uracil + Ammonia (R03459, EC 3.5.4.26). Catalysed by diaminohydroxyphosphoribosylaminopyrimidine deaminase / 5-amino-6-(5-phosphoribosylamino)uracil reductase: ribD (GNK04_13585).
5-Amino-6-(5'-phosphoribosylamino)uracil => 5-Amino-6-(5'-phospho-D-ribitylamino)uracil. 5-Amino-6-(5'-phospho-D-ribitylamino)uracil + NADP+ <=> 5-Amino-6-(5'-phosphoribosylamino)uracil + NADPH + H+ (R03458, EC 1.1.1.193). Catalysed by diaminohydroxyphosphoribosylaminopyrimidine deaminase / 5-amino-6-(5-phosphoribosylamino)uracil reductase: ribD.
6,7-Dimethyl-8-(D-ribityl)lumazine => Riboflavin. 2 6,7-Dimethyl-8-(D-ribityl)lumazine <=> Riboflavin + 5-Amino-6-(1-D-ribitylamino)uracil (R00066, EC 2.5.1.9). Catalysed by riboflavin synthase: ribE (GNK04_13580).
Prenol => Dimethylallyl phosphate. Prenol + ATP <=> Dimethylallyl phosphate + ADP (R12897, EC 2.7.1.-). Catalysed by hydroxyethylthiazole kinase: thiM (GNK04_08075).
